One subsystem of filtered-Reactions.tbl (DriesClose/Validation-PaRMMoSaHN), a genome-scale metabolic model of an organism or community that the file does not name: 43 reactions and 3 genes.

1. Succinyl-CoA:acetyl-CoA C-acyltransferase, EC 2.3.1.9, 2.3.1.16
   CoA + 3-Oxoadipyl-CoA → Acetyl-CoA + Succinyl-CoA  (cytosol)
   Genes: OCPOBL_18985
   KEGG R00829; MetaNetX MNXR94967

2. acetyl-CoA:propanoyl-CoA 2-C-acetyltransferase, EC 2.3.1.9, 2.3.1.16
   Acetyl-CoA + Propionyl-CoA ⇌ CoA + 2-Methylacetoacetyl-CoA  (cytosol)
   Genes: OCPOBL_18985
   KEGG R00927; MetaNetX MNXR95195

3. butanoyl-CoA:acetyl-CoA C-butanoyltransferase, EC 2.3.1.9, 2.3.1.16
   Acetyl-CoA + Butyryl-CoA ⇌ CoA + 3-Oxohexanoyl-CoA  (cytosol)
   Genes: OCPOBL_18985
   KEGG R01177; MetaNetX MNXR95196

4. (S)-Hydroxyhexanoyl-CoA:NAD+ oxidoreductase, EC 1.1.1.35
   NAD + (S)-Hydroxyhexanoyl-CoA ⇌ H+ + NADH + 3-Oxohexanoyl-CoA  (cytosol)
   Genes: OCPOBL_18975
   KEGG R04748; MetaNetX MNXR100543

5. Octanoyl-CoA:acetyl-CoA C-acyltransferase, EC 2.3.1.9, 2.3.1.16
   Acetyl-CoA + Octanoyl-CoA ⇌ CoA + 3-Oxodecanoyl-CoA  (cytosol)
   Genes: OCPOBL_18985
   KEGG R03778; MetaNetX MNXR95198

6. (S)-Hydroxydecanoyl-CoA:NAD+ oxidoreductase, EC 1.1.1.35
   NAD + (S)-Hydroxydecanoyl-CoA ⇌ H+ + NADH + 3-Oxodecanoyl-CoA  (cytosol)
   Genes: OCPOBL_18975
   KEGG R04743; MetaNetX MNXR100545

7. myristoyl-CoA:acetylCoA C-myristoyltransferase, EC 2.3.1.9, 2.3.1.16
   Acetyl-CoA + Myristoyl-CoA ⇌ CoA + 3-Oxopalmitoyl-CoA  (cytosol)
   Genes: OCPOBL_18985
   KEGG R03991; MetaNetX MNXR95203

8. (S)-3-Hydroxyhexadecanoyl-CoA:NAD+ oxidoreductase, EC 1.1.1.35
   NAD + (S)-3-Hydroxyhexadecanoyl-CoA ⇌ H+ + NADH + 3-Oxopalmitoyl-CoA  (cytosol)
   Genes: OCPOBL_18975
   KEGG R04737; MetaNetX MNXR100548

9. Decanoyl-CoA:acetyl-CoA C-acyltransferase, EC 2.3.1.9, 2.3.1.16
   Acetyl-CoA + Decanoyl-CoA ⇌ CoA + 3-Oxododecanoyl-CoA  (cytosol)
   Genes: OCPOBL_18985
   KEGG R04742; MetaNetX MNXR95200

10. (S)-3-Hydroxydodecanoyl-CoA:NAD+ oxidoreductase, EC 1.1.1.35
   NAD + (S)-3-Hydroxydodecanoyl-CoA ⇌ H+ + NADH + 3-Oxododecanoyl-CoA  (cytosol)
   Genes: OCPOBL_18975
   KEGG R04741; MetaNetX MNXR100546

11. Hexanoyl-CoA:acetyl-CoA C-acyltransferase, EC 2.3.1.9, 2.3.1.16
   Acetyl-CoA + Hexanoyl-CoA ⇌ CoA + 3-Oxooctanoyl-CoA  (cytosol)
   Genes: OCPOBL_18985
   KEGG R04747; MetaNetX MNXR109092

12. (S)-Hydroxyoctanoyl-CoA:NAD+ oxidoreductase, EC 1.1.1.35
   NAD + (S)-Hydroxyoctanoyl-CoA ⇌ H+ + NADH + 3-Oxooctanoyl-CoA  (cytosol)
   Genes: OCPOBL_18975
   KEGG R04745; MetaNetX MNXR100544

13. rxn03796, EC 2.3.1.9, 2.3.1.16
   CoA + Benzoyl acetyl-CoA ⇌ H+ + Acetyl-CoA + Benzoyl-CoA  (cytosol)
   Genes: OCPOBL_18985
   KEGG R05506; MetaNetX MNXR109642

14. Acyl-CoA:acetyl-CoA C-acyltransferase, EC 2.3.1.9, 2.3.1.16
   Acetyl-CoA + Acyl-CoA ⇌ CoA + 3-Oxoacyl-CoA  (cytosol)
   Genes: OCPOBL_18985
   KEGG R00391; MetaNetX MNXR100928

15. (3S)-3-Hydroxyacyl-CoA:NAD+ oxidoreductase, EC 1.1.1.35
   NAD + (S)-3-Hydroxyacyl-CoA ⇌ H+ + NADH + 3-Oxoacyl-CoA  (cytosol)
   Genes: OCPOBL_18975
   KEGG R01778; MetaNetX MNXR100551

16. Lauroyl-CoA:acetyl-CoA C-acyltransferase, EC 2.3.1.9, 2.3.1.16
   Acetyl-CoA + Lauroyl-CoA ⇌ CoA + 3-Oxotetradecanoyl-CoA  (cytosol)
   Genes: OCPOBL_18985
   KEGG R03858; MetaNetX MNXR95201

17. (S)-3-Hydroxytetradecanoyl-CoA:NAD+ oxidoreductase, EC 1.1.1.35
   H+ + NADH + 3-Oxotetradecanoyl-CoA → NAD + (S)-3-Hydroxytetradecanoyl-CoA  (cytosol)
   Genes: OCPOBL_18975
   KEGG R04739; MetaNetX MNXR100547

18. rxn07681, EC 2.3.1.9, 2.3.1.16
   Acetyl-CoA + OPC6-CoA ⇌ CoA + 3-Oxo-OPC8-CoA  (cytosol)
   Genes: OCPOBL_18985
   KEGG R07891; MetaNetX MNXR111474

19. rxn07680, EC 1.1.1.35
   NAD + 3-Hydroxy-OPC8-CoA ⇌ H+ + NADH + 3-Oxo-OPC8-CoA  (cytosol)
   Genes: OCPOBL_18975
   KEGG R07890; MetaNetX MNXR111473

20. rxn07685, EC 2.3.1.9, 2.3.1.16
   Acetyl-CoA + OPC4-CoA ⇌ CoA + 3-Oxo-OPC6-CoA  (cytosol)
   Genes: OCPOBL_18985
   KEGG R07895; MetaNetX MNXR111478

21. rxn07684, EC 1.1.1.35
   NAD + 3-Hydroxy-OPC6-CoA ⇌ H+ + NADH + 3-Oxo-OPC6-CoA  (cytosol)
   Genes: OCPOBL_18975
   KEGG R07894; MetaNetX MNXR111477

22. rxn07689, EC 2.3.1.9, 2.3.1.16
   Acetyl-CoA + (+)-7-Isojasmonic acid CoA ⇌ CoA + 3-Oxo-OPC4-CoA  (cytosol)
   Genes: OCPOBL_18985
   KEGG R07899; MetaNetX MNXR111482

23. rxn07688, EC 1.1.1.35
   NAD + 3-Hydroxy-OPC4-CoA ⇌ H+ + NADH + 3-Oxo-OPC4-CoA  (cytosol)
   Genes: OCPOBL_18975
   KEGG R07898; MetaNetX MNXR111481

24. rxn07727, EC 2.3.1.9, 2.3.1.16
   Acetyl-CoA + (4Z,7Z,10Z,13Z,16Z,19Z)-Docosahexaenoyl-CoA ⇌ CoA + (6Z,9Z,12Z,15Z,18Z,21Z)-3-Oxotetracosahexa-6,9,12,15,18,21-enoyl-CoA  (cytosol)
   Genes: OCPOBL_18985
   KEGG R07937; MetaNetX MNXR111520

25. rxn07743, EC 2.3.1.9, 2.3.1.16
   Acetyl-CoA + (4Z,7Z,10Z,13Z,16Z)-Docosapentaenoyl-CoA ⇌ CoA + (6Z,9Z,12Z,15Z,18Z)-3-Oxotetracosapenta-6,9,12,15,18-enoyl-CoA  (cytosol)
   Genes: OCPOBL_18985
   KEGG R07953; MetaNetX MNXR111536

26. 7-methyl-3-oxo-6-octenoyl-CoA:acetyl-CoA C-acyltransferase, EC 2.3.1.9, 2.3.1.16
   CoA + 7-Methyl-3-oxo-6-octenoyl-CoA ⇌ Acetyl-CoA + 5-Methylhex-4-enoyl-CoA  (cytosol)
   Genes: OCPOBL_18985
   KEGG R08091; MetaNetX MNXR111670

27. 3-methylcrotonyl-CoA:acetyl-CoA C-acyltransferase, EC 2.3.1.9, 2.3.1.16
   CoA + 5-Methyl-3-oxo-4-hexenoyl-CoA ⇌ H+ + Acetyl-CoA + Dimethylacryloyl-CoA  (cytosol)
   Genes: OCPOBL_18985
   KEGG R08095; MetaNetX MNXR111674

28. (S)-3-Hydroxybutanoyl-CoA:NAD+ oxidoreductase, EC 1.1.1.35
   NAD + (S)-3-Hydroxybutyryl-CoA ⇌ H+ + NADH + Acetoacetyl-CoA  (cytosol)
   Genes: OCPOBL_18975
   KEGG R01975; MetaNetX MNXR100541

29. 3alpha,7alpha,24-trihydroxy-5beta-cholestanoyl-CoA:NAD+ oxidoreductase, EC 1.1.1.35
   NAD + 3alpha,7alpha,24-Trihydroxy-5beta-cholestanoyl-CoA ⇌ H+ + NADH + 3alpha,7alpha-Dihydroxy-5beta-24-oxocholestanoyl-CoA  (cytosol)
   Genes: OCPOBL_18975
   KEGG R04810; MetaNetX MNXR109134

30. acetyl-CoA C-acyltransferase, putative / 3-ketoacyl-CoA thiolase, putative, EC 2.3.1.9, 2.3.1.16
   CoA + 3alpha,7alpha-Dihydroxy-5beta-24-oxocholestanoyl-CoA → Propionyl-CoA + Chenodeoxyglycocholoyl-CoA  (cytosol)
   Genes: OCPOBL_18985

31. 3alpha,7alpha,12alpha,24-tetrahydroxy-5beta-cholestanoyl-CoA:NAD+ oxidoreductase, EC 1.1.1.35
   NAD + 3alpha,7alpha,12alpha,24-Tetrahydroxy-5beta-cholestanoyl-CoA ⇌ H+ + NADH + 3alpha,7alpha,12alpha-Trihydroxy-5beta-24-oxocholestanoyl-CoA  (cytosol)
   Genes: OCPOBL_18975
   KEGG R04812; MetaNetX MNXR109136

32. 3alpha,7alpha,12alpha,24-tetrahydroxy-5beta-cholestanoyl-CoA:NAD+ oxidoreductase, EC 1.1.1.35
   NAD + (24R,25R)-3alpha,7alpha,12alpha,24-Tetrahydroxy-5beta-cholestan-26- oyl-CoA ⇌ H+ + NADH + 3alpha,7alpha,12alpha-Trihydroxy-5beta-24-oxocholestanoyl-CoA  (cytosol)
   Genes: OCPOBL_18975

33. (3S)-3-Hydroxyacyl-CoA:NAD+ oxidoreductase, EC 1.1.1.35
   NAD + (Hydroxymethylphenyl)succinyl-CoA ⇌ H+ + NADH + Benzoylsuccinyl-CoA  (cytosol)
   Genes: OCPOBL_18975
   KEGG R05575; MetaNetX MNXR109693

34. (S)-3-hydroxyacyl-CoA:NAD+ oxidoreductase, EC 1.1.1.35
   H+ + NADH + 3-Oxoadipyl-CoA → NAD + (3S)-3-Hydroxyadipyl-CoA  (cytosol)
   Genes: OCPOBL_18975
   KEGG R06941; MetaNetX MNXR100555

35. 3-hydroxy-5-methylhex-4-enoyl-CoA:NAD+ oxidoreductase, EC 1.1.1.35
   NAD + 3-Hydroxy-5-methylhex-4-enoyl-CoA ⇌ H+ + NADH + 5-Methyl-3-oxo-4-hexenoyl-CoA  (cytosol)
   Genes: OCPOBL_18975
   KEGG R08094; MetaNetX MNXR111673

36. 3-hydroxyacyl-CoA dehydrogenase (3-oxooctadecanoyl-CoA), EC 1.1.1.35
   NAD + (S)-3-Hydroxyoctadecanoyl-CoA → H+ + NADH + 3-Oxostearoyl-CoA  (cytosol)
   Genes: OCPOBL_18975

37. 3-ketoacyl-CoA thiolase, EC 2.3.1.9, 2.3.1.16
   CoA + 3-Oxostearoyl-CoA → H+ + Acetyl-CoA + Palmitoyl-CoA  (cytosol)
   Genes: OCPOBL_18985

38. acyl-CoA oxidase (hexadecanoyl-CoA), peroxisomal, EC 1.3.3.6
   O2 + Palmitoyl-CoA → H2O2 + (2E)-Hexadecenoyl-CoA  (cytosol)
   Genes: OCPOBL_03355

39. acyl-CoA oxidase (octadecanoyl-CoA), peroxisomal, EC 1.3.3.6
   H+ + O2 + strcoa → H2O2 + (2E)-Octadecenoyl-CoA  (cytosol)
   Genes: OCPOBL_03355

40. acyl-CoA oxidase, EC 1.3.3.6
   O2 + Myristoyl-CoA → H2O2 + (2E)-Tetradecenoyl-CoA  (cytosol)
   Genes: OCPOBL_03355

41. acyl-CoA oxidase (dodecanoyl-CoA), peroxisomal, EC 1.3.3.6
   O2 + Lauroyl-CoA → H2O2 + (2E)-Dodecenoyl-CoA  (cytosol)
   Genes: OCPOBL_03355

42. acyl-CoA oxidase (decanoyl-CoA), peroxisomal, EC 1.3.3.6
   O2 + Decanoyl-CoA → H2O2 + (2E)-Decenoyl-CoA  (cytosol)
   Genes: OCPOBL_03355

43. 3-Hydroxy-2-methylpropanoate:NAD+ oxidoreductase, EC 1.1.1.35
   NAD + (2R)-3-hydroxy-2-methylpropanoate ⇌ H+ + NADH + (2S)-2-methyl-3-oxopropanoate  (cytosol)
   Genes: OCPOBL_18975

Subsystem: fatty acid beta-oxidation VI (peroxisome)